AGORA2 Prevotella pleuritidis JCM 14110: genome-scale metabolic model of Prevotella pleuritidis JCM 14110 (version 2.01)
AGORA2 reconstructs the metabolism of human-associated microbes: drafts from KBase/ModelSEED refined with the DEMETER pipeline (Heinken et al. 2023, PMID 36658342).

The model has 873 reactions, 886 metabolites and 357 genes. Metabolites by compartment: cytoplasm 730, extracellular 78, periplasm 78.
Reactions are grouped by the subsystem they have in other AGORA2 strains.

Subsystems (reactions, genes):
- Transport, periplasmatic: 153, 0
- Fatty acid synthesis: 103, 9
- Glycerophospholipid metabolism: 86, 9
- Exchange/demand reaction: 85, 91
- Nucleotide interconversion: 42, 21
- Lipopolysaccharide biosynthesis: 31, 8
- Cell wall biosynthesis: 29, 14
- Folate metabolism: 23, 14
- Peptide metabolism: 18, 4
- Ubiquinone and other terpenoid-quinone biosynthesis: 18, 5
- Glycolysis/gluconeogenesis: 18, 13
- NAD metabolism: 15, 11
- Terpenoid backbone biosynthesis: 13, 8
- Pyrimidine synthesis: 12, 13
- Purine synthesis: 11, 10
- Vitamin B2 metabolism: 11, 11
- Glycine, serine, alanine, and threonine metabolism: 11, 13
- Citric acid cycle: 11, 12
- Aminosugar metabolism: 10, 14
- Pentose phosphate pathway: 10, 7
- Purine catabolism: 9, 9
- CoA synthesis: 9, 6
- Respiration: 9, 1
- Methionine and cysteine metabolism: 8, 6
- Phenylalanine metabolism: 8, 7
- Arginine and proline metabolism: 7, 5
- Vitamin B12 metabolism: 7, 4
- Pyrimidine catabolism: 7, 6
- Alanine and aspartate metabolism: 6, 3
- Fructose and mannose metabolism: 6, 6
- Valine, leucine, and isoleucine metabolism: 6, 2
- Pyruvate metabolism: 5, 5
- Glutamate metabolism: 5, 6
- Thiamine metabolism: 5, 4
- Nucleotide salvage pathway: 4, 3
- Cholesterol metabolism: 4, 2
- Vitamin B6 metabolism: 4, 5
- Galactose metabolism: 4, 5
- Histidine metabolism: 4, 5
- Transport: 4, 0
- Propanoate metabolism: 3, 4
- Glutathione metabolism: 3, 4
- Tryptophan metabolism: 3, 2
- Starch and sucrose metabolism: 3, 3
- Unassigned: 3, 2
- Fatty acid oxidation: 2, 4
- Reactions with no subsystem: 2, 0
- Lysine metabolism: 2, 1
- Pentose and glucuronate interconversions: 2, 1
- Nucleotide sugar metabolism: 2, 3
- Sulfur metabolism: 2, 2
- Oxidative phosphorylation: 2, 0
- Tyrosine metabolism: 2, 3
- Others: 2, 2
- Aminobenzoate degradation: 1, 1
- Biotin metabolism: 1, 1
- Beta-alanine metabolism: 1, 1
- Urea cycle: 1, 0
- tRNA Charging: 1, 1
- Tetrahydrobiopterin metabolism: 1, 1
- Glyoxylate and dicarboxylate metabolism: 1, 1
- Lipoate metabolism: 1, 1
- ROS detoxification: 1, 1